EMBL GEMs Bordetella genomosp 13 AU7206: Carbohydrates and related molecules
Organism: Bordetella genomosp 13 AU7206
11 reactions and 7 genes.
The model file names no subsystems; reactions are grouped by the subsystem or pathway that their identifiers have in BiGG, VMH, KEGG or MetaCyc, so a group may be only a fragment of its pathway.

reaction | equation | compartment | EC | gene rule | PMID
Aldehyde dehydrogenase  propanal  NAD | H2O + NAD+ + Propanal => 2 H+ + NADH + Propionate (n-C3:0) | cytosol | - | WP_086078802.1 | -
Aldehyde dehydrogenase  aminoacetaldehyde  NAD | H2O + NAD+ + Aminoacetaldehyde => Glycine + H+ + NADH | cytosol | - | WP_086078802.1 | -
Aldehyde dehydrogenase  hexanal  NAD | H2O + NAD+ + Hexanal => 2 H+ + Hexanoate (n-C6:0) + NADH | cytosol | 1.2.1.3, 1.2.1.36, 1.2.1.48 | WP_086078802.1 | -
FORAMD | H2O + Formamide => Formate + Ammonium | cytosol | 3.5.1.49 | WP_086078832.1 | -
Galactarate dehydratase | D Galactarate => H2O + 5 Dehydro 4 deoxy D glucarate | cytosol | 4.2.1.42 | WP_086077557.1 | -
5 dehydro 4 deoxyglucarate aldolase | 5 Dehydro 4 deoxy D glucarate => Pyruvate + 2 Hydroxy 3 oxopropanoate | cytosol | 4.1.2.20 | - | -
2 hydroxy 3 oxopropionate reductase  NAD | (R)-Glycerate + NAD+ <=> H+ + NADH + 2 Hydroxy 3 oxopropanoate | cytosol | 1.1.1, 1.1.1.60 | WP_086080114.1 | -
Glucarate dehydratase | D-Glucarate => H2O + 5 Dehydro 4 deoxy D glucarate | cytosol | 4.2.1.40 | WP_086079701.1 | -
Glyoxalate carboligase | 2 Glyoxylate + H+ => CO2 + 2 Hydroxy 3 oxopropanoate | cytosol | 4.1.1.47 | WP_086077883.1 | -
Inositol catabolic reactions  lumped | ATP + 2-Inosose => ADP + Dihydroxyacetone phosphate + 2 H+ + Malonate semialdehyde | cytosol | - | - | -
Tartrate decarboxylase | H+ + L-tartrate => CO2 + (R)-Glycerate | cytosol | 4.1.1.73 | WP_086077697.1 | -